One subsystem of output_orthofinder_from_IAI1 (PaulineGHG/aucomana), a genome-scale metabolic model of an organism or community that the file does not name: 3 reactions and 3 genes.

1. 2-oxo-carboxylic acid reductase (glyoxalate reductase) (2-ketoaldonate reductase)
   2-keto-D-gluconate + NADPH + H+ => D-gluconate + NADP+  (cytosol)
   Genes: c4372

2. 2,5-diketo-D-gluconate reductase A
   2-keto-D-gluconate + NADP+ <=> H+ + NADPH + 2,5-didehydro-D-gluconate  (cytosol)
   Genes: (c3746) or (c0244)

3. 2,5-diketo-D-gluconate reductase A
   2,5-didehydro-D-gluconate + NADPH + H+ => 2-keto-L-gulonate + NADP+  (cytosol)
   Genes: (c3746) or (c0244)

Genes: c4372, c3746, c0244

Subsystem: ketogluconate metabolism